Reactions with no subsystem in Listeria seeligeri serovar 1/2b (strain ATCC 35967 / DSM 20751 / CIP 100100 / SLCC 3954) (part 3 of 4)
Subsystem of Path2Models BMID000000141175, a genome-scale metabolic model of Listeria seeligeri serovar 1/2b (strain ATCC 35967 / DSM 20751 / CIP 100100 / SLCC 3954). It holds 567 reactions and 404 genes.

307. MNXR24752_i, EC 3.1.1.1
   H(+) + methanol + salicylate <-> methyl salicylate + H2O  (intracellular)
   Genes: MetaCyc_GI10_506_MONOMER or MetaCyc_GI10_2425_MONOMER or MetaCyc_GI10_2427_MONOMER

308. MNXR62209_i, EC 3.1.1.1
   H2O + methyl (-)-jasmonate <-> H(+) + methanol + jasmonate  (intracellular)
   Genes: MetaCyc_GI10_506_MONOMER or MetaCyc_GI10_2425_MONOMER or MetaCyc_GI10_2427_MONOMER

309. MNXR21002_i, EC 3.1.1.1
   H(+) + methanol + indole-3-acetate <-> methyl indole-3-acetate + H2O  (intracellular)
   Genes: MetaCyc_GI10_506_MONOMER or MetaCyc_GI10_2425_MONOMER or MetaCyc_GI10_2427_MONOMER

310. MNXR63976_i, EC 3.2.1.86
   H2O + methyl β-D-glucoside 6-phosphate <-> methanol + beta-D-glucose 6-phosphate(2-)  (intracellular)
   Genes: MetaCyc_GI10_306_MONOMER or MetaCyc_GI10_451_MONOMER or MetaCyc_GI10_465_MONOMER

311. MNXR20531_i, EC 3.2.1.122
   H2O + maltose 6'-phosphate(2-) <-> beta-D-glucose + beta-D-glucose 6-phosphate(2-)  (intracellular)
   Genes: MetaCyc_GI10_102_MONOMER

312. MNXR63103_i, EC 3.2.1.21
   H2O + linustatin <-> beta-D-glucose + linamarin  (intracellular)
   Genes: MetaCyc_GI10_1552_MONOMER or MetaCyc_GI10_1748_MONOMER or MetaCyc_GI10_262_MONOMER or MetaCyc_GI10_269_MONOMER or MetaCyc_GI10_322_MONOMER or MetaCyc_GI10_337_MONOMER or MetaCyc_GI10_498_MONOMER or MetaCyc_GI10_2693_MONOMER or MetaCyc_GI10_2757_MONOMER

313. MNXR63102_i, EC 3.2.1.21
   H2O + (R)-4-hydroxymandelonitrile beta-D-glucoside <-> beta-D-glucose + hydrogen cyanide + 4-hydroxybenzaldehyde  (intracellular)
   Genes: MetaCyc_GI10_1552_MONOMER or MetaCyc_GI10_1748_MONOMER or MetaCyc_GI10_262_MONOMER or MetaCyc_GI10_269_MONOMER or MetaCyc_GI10_322_MONOMER or MetaCyc_GI10_337_MONOMER or MetaCyc_GI10_498_MONOMER or MetaCyc_GI10_2693_MONOMER or MetaCyc_GI10_2757_MONOMER

314. cellobiose glucohydrolase, EC 3.2.1.108, 3.2.1.21, 3.2.1.74
   2 beta-D-glucose <-> beta-cellobiose + H2O  (intracellular)
   Genes: MetaCyc_GI10_1552_MONOMER or MetaCyc_GI10_1748_MONOMER or MetaCyc_GI10_262_MONOMER or MetaCyc_GI10_269_MONOMER or MetaCyc_GI10_322_MONOMER or MetaCyc_GI10_337_MONOMER or MetaCyc_GI10_498_MONOMER or MetaCyc_GI10_2693_MONOMER or MetaCyc_GI10_2757_MONOMER

315. MNXR49061_i, EC 3.2.1.21
   beta-D-glucose + a non glucosylated glucose acceptor <-> beta-D-glucoside + H2O  (intracellular)
   Genes: MetaCyc_GI10_1552_MONOMER or MetaCyc_GI10_1748_MONOMER or MetaCyc_GI10_262_MONOMER or MetaCyc_GI10_269_MONOMER or MetaCyc_GI10_322_MONOMER or MetaCyc_GI10_337_MONOMER or MetaCyc_GI10_498_MONOMER or MetaCyc_GI10_2693_MONOMER or MetaCyc_GI10_2757_MONOMER

316. MNXR23025_i, EC 3.2.1.21
   H2O + cis-beta-D-glucosyl-2-hydroxycinnamate <-> beta-D-glucose + cis-2-coumarate  (intracellular)
   Genes: MetaCyc_GI10_1552_MONOMER or MetaCyc_GI10_1748_MONOMER or MetaCyc_GI10_262_MONOMER or MetaCyc_GI10_269_MONOMER or MetaCyc_GI10_322_MONOMER or MetaCyc_GI10_337_MONOMER or MetaCyc_GI10_498_MONOMER or MetaCyc_GI10_2693_MONOMER or MetaCyc_GI10_2757_MONOMER

317. MNXR63104_i, EC 3.2.1.21
   H2O + neolinustatin <-> beta-D-glucose + lotaustralin  (intracellular)
   Genes: MetaCyc_GI10_1552_MONOMER or MetaCyc_GI10_1748_MONOMER or MetaCyc_GI10_262_MONOMER or MetaCyc_GI10_269_MONOMER or MetaCyc_GI10_322_MONOMER or MetaCyc_GI10_337_MONOMER or MetaCyc_GI10_498_MONOMER or MetaCyc_GI10_2693_MONOMER or MetaCyc_GI10_2757_MONOMER

318. MNXR19791_i, EC 3.2.1.74
   beta-D-glucose + a 1,4-β-D-glucan <-> a 1,4-β-D-glucan  (intracellular)
   Genes: MetaCyc_GI10_1552_MONOMER or MetaCyc_GI10_1748_MONOMER

319. MNXR24841_i, EC 3.2.1.93
   H2O + alpha,alpha-trehalose 6-phosphate(2-) <-> beta-D-glucose + beta-D-glucose 6-phosphate(2-)  (intracellular)
   Genes: MetaCyc_GI10_780_MONOMER

320. MNXR61839_i, EC 3.2.1.86
   H2O + 6-phosphonato-beta-D-glucosyl-(1->4)-D-glucose(2-) <-> beta-D-glucose + beta-D-glucose 6-phosphate(2-)  (intracellular)
   Genes: MetaCyc_GI10_306_MONOMER or MetaCyc_GI10_451_MONOMER or MetaCyc_GI10_465_MONOMER

321. MNXR24757_i, EC 1.5.8.3
   H2O + an oxidized electron-transfer flavoprotein + sarcosine <-> a reduced electron-transfer flavoprotein + glycine + formaldehyde  (intracellular)

322. MNXR20180_i, EC 1.3.8.1
   crotonoyl-CoA(4-) + a reduced electron-transfer flavoprotein <-> an oxidized electron-transfer flavoprotein + butanoyl-CoA  (intracellular)

323. MNXR22261_i, EC 1.4.3.19
   H(+) + 2-iminoacetate + hydrogen peroxide <-> glycine + dioxygen  (intracellular)
   Genes: MetaCyc_GI10_1947_MONOMER

324. MNXR21261_i, EC 3.4.22.70
   a pentaglycine cross-bridge of peptidoglycan + a protein with LPXTG motif <-> a protein with LPXT + glycine  (intracellular)
   Genes: MetaCyc_GI10_848_MONOMER

325. MNXR61914_i, EC 1.9.3.1
   2 H2O + 4 ferricytochrome c <-> 4 a reduced c-type cytochrome + dioxygen  (intracellular)
   Genes: MetaCyc_GI10_2089_MONOMER

326. MNXR61920_i, EC 1.1.2.4
   2 H(+) + 2 a reduced c-type cytochrome + pyruvate <-> 2 ferricytochrome c + (R)-lactate  (intracellular)
   Genes: MetaCyc_GI10_973_MONOMER

327. MNXR49244_i, EC 1.1.5.-
   pyruvate + an electron-transfer-related quinol <-> an electron-transfer-related quinone + (R)-lactate  (intracellular)

328. MNXR49847_i, EC 1.6.5.10
   H(+) + an electron-transfer-related quinone + NADPH <-> NADP(+) + an electron-transfer-related quinol  (intracellular)

329. NADPH:quinone oxidoreductase, EC 1.6.5.10, 1.6.5.2
   H(+) + a quinone + NADPH <-> a quinol + NADP(+)  (intracellular)
   Genes: MetaCyc_GI10_1026_MONOMER

330. MNXR37177_i, EC 1.1.5.4
   a quinone + (S)-malate <-> a quinol + oxaloacetate  (intracellular)
   Genes: MetaCyc_GI10_973_MONOMER

331. MNXR3146_i, EC 1.1.1.86
   H(+) + (S)-2-hydroxy-2-ethyl-3-oxobutanoate + NADPH <-> (2R,3R)-2,3-dihydroxy-3-methylpentanoate + NADP(+)  (intracellular)
   Genes: MetaCyc_GI10_2019_MONOMER

332. MNXR62581_i, EC 1.6.5.2
   H(+) + plastoquinone-9 + NADPH <-> plastoquinol-9 + NADP(+)  (intracellular)

333. MNXR22015_i, EC 1.3.5.5
   plastoquinol-9 + 9,9',15-tri-cis-zeta-carotene <-> plastoquinone-9 + 15,9'-di-cis-phytofluene  (intracellular)
   Genes: MetaCyc_GI10_923_MONOMER

334. MNXR22014_i, EC 1.3.5.5
   plastoquinol-9 + 15,9'-di-cis-phytofluene <-> plastoquinone-9 + 15-cis-phytoene  (intracellular)
   Genes: MetaCyc_GI10_923_MONOMER

335. MNXR21412_i, EC 1.3.5.5
   2 plastoquinol-9 + 9,9',15-tri-cis-zeta-carotene <-> 2 plastoquinone-9 + 15-cis-phytoene  (intracellular)
   Genes: MetaCyc_GI10_923_MONOMER

336. reduced-riboflavin:NADP+ oxidoreductase, EC 1.5.1.30, 1.5.1.41
   2 H(+) + riboflavin + NADPH <-> H(+) + reduced riboflavin + NADP(+)  (intracellular)
   Genes: MetaCyc_GI10_877_MONOMER

337. MNXR32099_i, EC 1.3.1.54
   H(+) + NADPH + precorrin-6A <-> NADP(+) + precorrin-6B  (intracellular)
   Genes: MetaCyc_GI10_1101_MONOMER

338. superoxide:superoxide oxidoreductase, EC 1.15.1.1
   2 H(+) + 2 superoxide <-> hydrogen peroxide + dioxygen  (intracellular)
   Genes: MetaCyc_GI10_1381_MONOMER

339. MNXR19333_i, EC 1.13.12.16
   nitroethane + dioxygen <-> nitrite + acetaldehyde + MNXM9214_i  (intracellular)
   Genes: MetaCyc_GI10_731_MONOMER

340. Monocarboxylic acid amide amidohydrolase, EC 3.5.1.4
   H2O + monocarboxylic acid amide <-> H(+) + NH4(+) + fatty acid anion  (intracellular)
   Genes: MetaCyc_GI10_467_MONOMER or MetaCyc_GI10_2592_MONOMER

341. 1,2-Diacyl-sn-glycerol acylhydrolase, EC 3.1.1.-, 3.1.1.3
   H2O + 1,2-diacyl-sn-glycerol <-> H(+) + 2-acylglycerol + fatty acid anion  (intracellular)

342. MNXR63184_i
   2-acylglycerol <-> a monoacylglycerol  (intracellular)

343. Carboxylic-ester hydrolase, EC 3.1.1.1
   H(+) + fatty acid anion + a primary alcohol <-> carboxylic ester + H2O  (intracellular)
   Genes: MetaCyc_GI10_506_MONOMER or MetaCyc_GI10_2425_MONOMER or MetaCyc_GI10_2427_MONOMER

344. MNXR61872_i, EC 3.5.1.14
   H2O + an N-acylated aliphatic-L-amino acid <-> fatty acid anion + an aliphatic L-amino acid  (intracellular)
   Genes: MetaCyc_GI10_468_MONOMER

345. Acyl phosphate phosphohydrolase, EC 3.6.1.7
   H(+) + fatty acid anion + phosphate <-> acyl monophosphate + H2O  (intracellular)
   Genes: MetaCyc_GI10_1321_MONOMER

346. MNXR21402_i
   N-acetylmuramoyl-L-alanyl-D-isoglutaminyl-N-(β-D-asparatyl)-L-lysyl-D-alanine-diphosphoundecaprenyl-N-acetylglucosamine + NH4(+) <-> N-acetylmuramoyl-L-alanyl-D-isoglutaminyl-N-(β-D-asparaginyl)-L-lysyl-D-alanine-diphosphoundecaprenyl-N-acetylglucosamine + H2O  (intracellular)

347. MNXR62355_i, EC 2.4.1.129
   H(+) + a peptidoglycan dimer (tetrapeptide) + Undecaprenyl diphosphate <-> 2 N-acetylmuramoyl-L-alanyl-D-isoglutaminyl-N-(β-D-asparaginyl)-L-lysyl-D-alanine-diphosphoundecaprenyl-N-acetylglucosamine  (intracellular)

348. MNXR21404_i
   H(+) + N-acetylmuramoyl-L-alanyl-D-glutamyl-L-lysyl-D-alanine-diphosphoundecaprenyl-N-acetylglucosamine + NH4(+) <-> H(+) + N-acetylmuramoyl-L-alanyl-D-isoglutaminyl-L-lysyl-D-alanyl-diphosphoundecaprenyl-N-acetylglucosamine + H2O  (intracellular)

349. MNXR21403_i, EC 6.3.1.12
   H(+) + N-acetylmuramoyl-L-alanyl-D-isoglutaminyl-N-(β-D-asparatyl)-L-lysyl-D-alanine-diphosphoundecaprenyl-N-acetylglucosamine + ADP + phosphate <-> N-acetylmuramoyl-L-alanyl-D-isoglutaminyl-L-lysyl-D-alanyl-diphosphoundecaprenyl-N-acetylglucosamine + ATP + D-aspartate(1-)  (intracellular)

350. MNXR7076_i, EC 4.1.1.68
   H(+) + (3E)-5-oxopent-3-ene-1,2,5-tricarboxylate <-> CO(2) + 2-oxohept-3-enedioate  (intracellular)
   Genes: MetaCyc_GI10_2302_MONOMER

351. Deoxynucleoside triphosphate:DNA deoxynucleotidyltransferase, EC 2.7.7.31, 2.7.7.49, 2.7.7.7
   2'-deoxyribonucleoside triphosphate + DNA <-> diphosphate(3-) + DNA  (intracellular)
   Genes: MetaCyc_GI10_1135_MONOMER or MetaCyc_GI10_2_MONOMER or MetaCyc_GI10_146_MONOMER or MetaCyc_GI10_1259_MONOMER or MetaCyc_GI10_1503_MONOMER or MetaCyc_GI10_1512_MONOMER or MetaCyc_GI10_2006_MONOMER or MetaCyc_GI10_2702_MONOMER

352. MNXR61647_i, EC 3.1.21.7
   H2O + DNA <-> a 5'-phospho terminated DNA + a 3'-hydroxy terminated DNA  (intracellular)
   Genes: MetaCyc_GI10_163_MONOMER

353. MNXR36856_i, EC 3.1.21.3
   ATP + DNA <-> ADP + a double stranded DNA with 5'-terminal phosphate + phosphate  (intracellular)
   Genes: MetaCyc_GI10_296_MONOMER or MetaCyc_GI10_297_MONOMER or MetaCyc_GI10_1814_MONOMER or MetaCyc_GI10_1815_MONOMER

354. MNXR36846_i, EC 3.1.11.2
   DNA <-> DNA + a nucleoside monophosphate  (intracellular)
   Genes: MetaCyc_GI10_1805_MONOMER

355. RXN0-7023
   RNase R degradation substrate RNA: + H2O <-> a nucleoside monophosphate + a diribonucleotide:  (intracellular)
   Genes: MetaCyc_GI10_2424_MONOMER

356. MNXR38001_i, EC 3.1.13.5
   a tRNA precursor with a 5' extension and a short 3' extension <-> a tRNA precursor with a 5' extension + a nucleoside monophosphate  (intracellular)

357. MNXR37999_i, EC 2.7.7.56
   ribonucleoside diphosphate + a tRNA precursor with a 5' extension <-> a tRNA precursor with a 5' extension and a short 3' extension + phosphate  (intracellular)
   Genes: MetaCyc_GI10_1142_MONOMER

358. MNXR24313_i, EC 3.1.26.12
   a polycistronic tRNA precursor <-> a tRNA precursor with a 5' extension and a short 3' extension + a polycistronic tRNA precursor  (intracellular)

359. MNXR37998_i, EC 3.1.13.1
   a tRNA precursor with a 5' extension and a long 3' trailer <-> a tRNA precursor with a 5' extension and a short 3' extension + a nucleoside monophosphate  (intracellular)
   Genes: MetaCyc_GI10_1270_MONOMER

360. MNXR19665_i, EC 3.1.26.5
   a tRNA precursor with a 5' extension and a short 3' extension <-> a single-stranded RNA + a tRNA precursor with a short 3' extension  (intracellular)
   Genes: MetaCyc_GI10_2805_MONOMER

361. MNXR19663_i, EC 3.1.26.3
   RNase III mRNA processing substrate <-> RNase III processing product mRNA + 2 a single-stranded RNA  (intracellular)
   Genes: MetaCyc_GI10_1836_MONOMER

362. MNXR24308_i, EC 3.1.26.5
   a tRNA precursor with a 5' extension <-> a single-stranded RNA + an uncharged tRNA  (intracellular)
   Genes: MetaCyc_GI10_2805_MONOMER

363. MNXR38000_i, EC 2.7.7.56
   ribonucleoside diphosphate + an uncharged tRNA <-> a tRNA precursor with a short 3' extension + phosphate  (intracellular)
   Genes: MetaCyc_GI10_1142_MONOMER

364. MNXR38002_i, EC 3.1.13.5
   a tRNA precursor with a short 3' extension <-> an uncharged tRNA + a nucleoside monophosphate  (intracellular)

365. MNXR37944_i, EC 3.1.13.1
   a tRNA precursor with a 5' extension and a long 3' trailer <-> a tRNA precursor with a 5' extension + a nucleoside monophosphate  (intracellular)
   Genes: MetaCyc_GI10_2424_MONOMER

366. MNXR37948_i, EC 3.1.11.-
   DNA <-> a nucleoside monophosphate  (intracellular)
   Genes: MetaCyc_GI10_1135_MONOMER

367. 5'-ribonucleotide phosphohydrolase, EC 3.1.3.31, 3.1.3.5
   H2O + a nucleoside monophosphate <-> ribonucleoside + phosphate  (intracellular)
   Genes: MetaCyc_GI10_125_MONOMER or MetaCyc_GI10_2383_MONOMER

368. MNXR62054_i, EC 3.6.1.9
   H2O + a dinucleotide (nucleic acid) <-> 2 H(+) + 2 a nucleoside monophosphate  (intracellular)
   Genes: MetaCyc_GI10_1360_MONOMER

369. MNXR61637_i, EC 3.1.11.6
   H2O + single-stranded DNA <-> a single-stranded oligodeoxyribonucleotide + a nucleoside monophosphate  (intracellular)
   Genes: MetaCyc_GI10_1300_MONOMER or MetaCyc_GI10_1301_MONOMER

370. MNXR61655_i, EC 3.1.26.4
   H2O + a RNA-DNA hybrid <-> DNA + a nucleoside monophosphate  (intracellular)
   Genes: MetaCyc_GI10_1132_MONOMER or MetaCyc_GI10_1215_MONOMER

371. MNXR24306_i, EC 3.1.26.12
   a polycistronic tRNA precursor <-> a polycistronic tRNA precursor + a tRNA precursor with a 5' extension and a long 3' trailer  (intracellular)

372. MNXR62071_i, EC 2.7.7.19
   ATP + messenger RNA <-> diphosphate(3-) + messenger RNA  (intracellular)
   Genes: MetaCyc_GI10_1942_MONOMER

373. MNXR20176_i, EC 6.3.4.15
   a biotinylated [BCCP monomer] + diphosphate(3-) + AMP <-> a [biotin-carboxyl-carrier protein monomer] + ATP + biotin  (intracellular)
   Genes: MetaCyc_GI10_2550_MONOMER or MetaCyc_GI10_1941_MONOMER

374. MNXR14612_i, EC 2.7.7.48, 2.7.7.6
   diphosphate(3-) + RNA <-> RNA + ribonucleoside triphosphate  (intracellular)
   Genes: MetaCyc_GI10_259_MONOMER or MetaCyc_GI10_260_MONOMER or MetaCyc_GI10_1857_MONOMER or MetaCyc_GI10_2595_MONOMER

375. MNXR17217_i, EC 2.7.7.56, 2.7.7.8
   RNA + ribonucleoside diphosphate <-> RNA + phosphate  (intracellular)
   Genes: MetaCyc_GI10_1142_MONOMER or MetaCyc_GI10_205_MONOMER or MetaCyc_GI10_1270_MONOMER

376. 2'-Deoxyribonucleoside triphosphate:oxydized-thioredoxin 2'-oxidoreductase, EC 1.17.4.2
   thioredoxin + ribonucleoside triphosphate <-> thioredoxin disulfide + H2O + 2'-deoxyribonucleoside triphosphate  (intracellular)
   Genes: MetaCyc_GI10_278_MONOMER

377. MNXR63596_i, EC 1.8.4.11
   thioredoxin + a protein-L-methionine-(S)-S-oxide <-> thioredoxin disulfide + H2O + L-methionine zwitterion  (intracellular)
   Genes: MetaCyc_GI10_1890_MONOMER or MetaCyc_GI10_1891_MONOMER

378. MNXR24120_i, EC 2.4.99.17
   2 H(+) + an epoxyqueuosine34 in tRNA + adenine + L-methionine zwitterion <-> a 7-aminomethyl-7-deazaguanosine34 in tRNA + S-adenosyl-L-methionine  (intracellular)
   Genes: MetaCyc_GI10_1469_MONOMER

379. MNXR63854_i, EC 2.4.2.29
   7-ammoniomethyl-7-deazaguanine + a guanine34 in tRNA <-> a 7-aminomethyl-7-deazaguanosine34 in tRNA + guanine  (intracellular)
   Genes: MetaCyc_GI10_1468_MONOMER

380. MNXR24172_i, EC 3.2.2.1
   H2O + guanosine <-> aldehydo-D-ribose + guanine  (intracellular)

381. MNXR24255_i
   beta-D-ribose <-> aldehydo-D-ribose  (intracellular)

382. MNXR22786_i
   H(+) + ribose-1-arsenate + dihydrolipoate <-> lipoate + aldehydo-D-ribose + arsenite(1-)  (intracellular)
   Genes: MetaCyc_GI10_2267_MONOMER

383. MNXR20082_i, EC 3.2.2.7
   H2O + adenosine <-> adenine + aldehydo-D-ribose  (intracellular)

384. MNXR5507_i, EC 3.2.2.-
   H2O + cytidine <-> aldehydo-D-ribose + cytosine  (intracellular)

385. MNXR6175_i, EC 3.2.2.3
   H2O + uridine <-> uracil + aldehydo-D-ribose  (intracellular)

386. MNXR24137_i, EC 3.2.2.27
   uracil + an AP(apurinic or apyrimidinic) site created by glycosylic bond cleavage <-> a DNA with uracil  (intracellular)
   Genes: MetaCyc_GI10_353_MONOMER or MetaCyc_GI10_1131_MONOMER

387. MNXR21667_i, EC 2.4.2.1
   5'-chloro-5'-deoxyadenosine + phosphate <-> 5-chloro-5-deoxyribose 1-phosphate + adenine  (intracellular)
   Genes: MetaCyc_GI10_1887_MONOMER or MetaCyc_GI10_1991_MONOMER

388. MNXR21687_i, EC 2.4.2.1
   5'-deoxy-5'-fluoroadenosine + phosphate <-> 5-fluoro-5-deoxy-D-ribose-1-phosphate + adenine  (intracellular)
   Genes: MetaCyc_GI10_1887_MONOMER or MetaCyc_GI10_1991_MONOMER

389. MNXR21688_i, EC 5.3.1.-
   5-fluoro-5-deoxy-D-ribose-1-phosphate <-> 5-fluoro-5-deoxy-d-ribulose-1-phosphate  (intracellular)

390. MNXR21689_i
   fluoroacetaldehyde + glycerone phosphate <-> 5-fluoro-5-deoxy-d-ribulose-1-phosphate  (intracellular)

391. MNXR24028_i, EC 1.20.4.1
   H2O + arsenite(1-) + an oxidized glutaredoxin <-> a reduced glutaredoxin + arsenate(2-)  (intracellular)
   Genes: MetaCyc_GI10_2267_MONOMER

392. MNXR20655_i, EC 1.8.4.-
   2 glutathione + an oxidized glutaredoxin <-> glutathione disulfide(2-) + a reduced glutaredoxin  (intracellular)

393. MNXR37677_i, EC 2.4.2.1
   purine ribonucleoside + arsenate(2-) <-> ribose-1-arsenate + purine nucleobase  (intracellular)
   Genes: MetaCyc_GI10_1887_MONOMER or MetaCyc_GI10_1991_MONOMER

394. RXN-14029
   a purine 2'-deoxyribonucleoside: + phosphate <-> purine nucleobase + 2-deoxy-alpha-D-ribose 1-phosphate(2-)  (intracellular)
   Genes: MetaCyc_GI10_1887_MONOMER or MetaCyc_GI10_1991_MONOMER

395. MNXR37237_i, EC 2.4.2.1
   purine ribonucleoside + phosphate <-> alpha-D-ribose 1-phosphate(2-) + purine nucleobase  (intracellular)
   Genes: MetaCyc_GI10_1887_MONOMER or MetaCyc_GI10_1991_MONOMER

396. MNXR62083_i, EC 2.4.2.2
   H(+) + pyrimidine nucleoside + phosphate <-> alpha-D-ribose 1-phosphate(2-) + pyrimidine nucleobase  (intracellular)
   Genes: MetaCyc_GI10_2026_MONOMER

397. MNXR62085_i, EC 2.4.2.29
   H(+) + queuine + a guanine34 in tRNA <-> guanine + queuosine at position 34 of a tRNA  (intracellular)
   Genes: MetaCyc_GI10_1468_MONOMER

398. MNXR49556_i
   an epoxyqueuosine34 in tRNA <-> queuosine at position 34 of a tRNA  (intracellular)
   Genes: MetaCyc_GI10_854_MONOMER

399. MNXR23710_i, EC 2.1.1.163
   H(+) + S-adenosyl-L-homocysteine + menaquinol-6 <-> S-adenosyl-L-methionine + demethylmenaquinol-6  (intracellular)
   Genes: MetaCyc_GI10_1968_MONOMER

400. MNXR57397_i, EC 2.1.1.187
   H(+) + N1-methylguanine745 in 23S rRNA + S-adenosyl-L-homocysteine <-> guanine745 in 23S rRNA + S-adenosyl-L-methionine  (intracellular)
   Genes: MetaCyc_GI10_1907_MONOMER

401. MNXR57541_i, EC 2.1.1.221
   H(+) + S-adenosyl-L-homocysteine + N1-methylguanine9 in tRNA <-> guanine9 in tRNA + S-adenosyl-L-methionine  (intracellular)
   Genes: MetaCyc_GI10_1823_MONOMER

402. MNXR57540_i, EC 2.1.1.228
   H(+) + S-adenosyl-L-homocysteine + N1-methylguanine37 in tRNA <-> guanine37 in tRNA + S-adenosyl-L-methionine  (intracellular)
   Genes: MetaCyc_GI10_1823_MONOMER

403. R02961, EC 2.1.1.72
   H(+) + DNA-6-Methyl-Amino-Purines + S-adenosyl-L-homocysteine <-> DNA-Adenines + S-adenosyl-L-methionine  (intracellular)
   Genes: MetaCyc_GI10_295_MONOMER or MetaCyc_GI10_1816_MONOMER

404. MNXR24845_i, EC 2.1.1.33
   S-adenosyl-L-homocysteine + N7-methylguanine46 in tRNA <-> guanine46 in tRNA + S-adenosyl-L-methionine  (intracellular)
   Genes: MetaCyc_GI10_1558_MONOMER

405. MNXR24277_i
   S-adenosyl-L-homocysteine + a methylated ribosomal protein L11 <-> S-adenosyl-L-methionine + a non-methylated ribosomal protein L11  (intracellular)
   Genes: MetaCyc_GI10_1411_MONOMER

406. MNXR61903_i, EC 2.1.1.80
   S-adenosyl-L-methionine + peptidyl-glutamate <-> a protein-L-glutamate--O5-methyl-ester + S-adenosyl-L-homocysteine  (intracellular)
   Genes: MetaCyc_GI10_611_MONOMER

407. S-adenosyl-L-methionine:tRNA 5-methylaminomethyl-2-thiouridine methyltransferase, EC 2.1.1.61
   H(+) + S-adenosyl-L-homocysteine + tRNA containing 5-methylaminomethyl-2-thiouridylate <-> S-adenosyl-L-methionine + a tRNA containing 5-aminomethyl-2-thiouridine  (intracellular)
   Genes: MetaCyc_GI10_1450_MONOMER

408. 2'-Deoxyribonucleoside diphosphate:oxidized-thioredoxin 2'-oxidoreductase, EC 1.17.4.1
   thioredoxin + ribonucleoside diphosphate <-> thioredoxin disulfide + H2O + 2'-deoxyribonucleoside diphosphate  (intracellular)
   Genes: MetaCyc_GI10_2198_MONOMER or MetaCyc_GI10_2199_MONOMER

409. MNXR63926_i, EC 1.11.1.15
   thioredoxin + alkyl hydroperoxide <-> thioredoxin disulfide + H2O + a primary alcohol  (intracellular)
   Genes: MetaCyc_GI10_1522_MONOMER or MetaCyc_GI10_1542_MONOMER

410. MNXR61450_i, EC 1.11.1.15
   [protein]-disulfide + H2O + a primary alcohol <-> alkyl hydroperoxide + 2 peptidyl-cysteine  (intracellular)
   Genes: MetaCyc_GI10_1542_MONOMER

411. MNXR61487_i, EC 2.1.1.63
   a DNA containing 6-O-methylguanine + peptidyl-cysteine <-> DNA (without 6-O-methylguanine) + a protein-S-methyl-L-cysteine  (intracellular)
   Genes: MetaCyc_GI10_77_MONOMER or MetaCyc_GI10_495_MONOMER or MetaCyc_GI10_2279_MONOMER or MetaCyc_GI10_2280_MONOMER

412. Glycerophosphodiester glycerophosphohydrolase, EC 3.1.4.46
   H2O + glycerol 1-phosphodiester <-> H(+) + sn-glycerol 3-phosphate(2-) + a primary alcohol  (intracellular)
   Genes: MetaCyc_GI10_541_MONOMER

413. MNXR63856_i
   sn-glycerol 1-phosphate(2-) + a diacylglycerol prolipoprotein <-> a prolipoprotein + sn-glycerol 3-phosphate(2-)  (intracellular)
   Genes: MetaCyc_GI10_2459_MONOMER

414. MNXR64198_i
   thioredoxin <-> thioredoxin disulfide + 2 e(-)  (intracellular)

415. MNXR63860_i, EC 2.7.7.77
   H(+) + MoO2-molybdopterin cofactor + GTP <-> diphosphate(3-) + Mo(VI)-molybdopterin guanine dinucleotide  (intracellular)
   Genes: MetaCyc_GI10_960_MONOMER

416. diphosphate phosphohydrolase, EC 3.6.1.1
   H(+) + 2 phosphate <-> diphosphate(3-) + H2O  (intracellular)
   Genes: MetaCyc_GI10_1389_MONOMER

417. MNXR63945_i, EC 3.1.7.2
   H(+) + diphosphate(3-) + GTP <-> H(+) + guanosine 3'-diphosphate 5'-triphosphate + H2O  (intracellular)
   Genes: MetaCyc_GI10_1461_MONOMER

418. MNXR63932_i, EC 2.7.7.41
   H(+) + a 1,2-diacylglycerol-3-phosphate + CTP(3-) <-> diphosphate(3-) + a CDP-2,3,4-saturated-diacylglycerol  (intracellular)
   Genes: MetaCyc_GI10_1255_MONOMER

419. MNXR21031_i
   (5-hydroxyindol-3-yl)acetaldehyde + L-cysteine zwitterion <-> 5-hydroxyindole thiazolidine carboxylate + H2O  (intracellular)

420. MNXR20243_i, EC 2.5.1.-
   O-phosphonato-L-homoserine(2-) + L-cysteine zwitterion <-> L-cystathionine dizwitterion + phosphate  (intracellular)
   Genes: MetaCyc_GI10_1670_MONOMER or MetaCyc_GI10_1671_MONOMER

421. MNXR24160_i, EC 2.8.1.7
   L-cysteine zwitterion + an L-cysteine desulfurase <-> L-alanine zwitterion + an [L-cysteine desulfurase]-S-sulfanyl-L-cysteine  (intracellular)
   Genes: MetaCyc_GI10_1532_MONOMER or MetaCyc_GI10_2055_MONOMER

422. MNXR22265_i
   AMP + an L-cysteine desulfurase + a thiocarboxy-adenylated-[ThiS-Protein] <-> an [L-cysteine desulfurase]-S-sulfanyl-L-cysteine + a carboxy-adenylated-[ThiS sulfur-carrier protein]  (intracellular)

423. MNXR49618_i
   an L-cysteine desulfurase + S-sulfanyl-[acceptor] <-> an [L-cysteine desulfurase]-S-sulfanyl-L-cysteine + a sulfur acceptor  (intracellular)
   Genes: MetaCyc_GI10_1532_MONOMER or MetaCyc_GI10_2055_MONOMER

424. MNXR62633_i, EC 2.8.1.7
   H(+) + L-cysteine zwitterion + a sulfur acceptor <-> L-alanine zwitterion + S-sulfanyl-[acceptor]  (intracellular)
   Genes: MetaCyc_GI10_1532_MONOMER or MetaCyc_GI10_2055_MONOMER

425. MNXR49832_i, EC 2.8.1.7
   L-cysteine zwitterion + a [ThiI sulfur-carrier protein]-L-cysteine <-> a [ThiI sulfur-carrier protein]-S-sulfanylcysteine + L-alanine zwitterion  (intracellular)
   Genes: MetaCyc_GI10_1532_MONOMER or MetaCyc_GI10_2055_MONOMER

426. MNXR24016_i
   a ThiI sulfur-carrier protein + AMP + a thiocarboxy-adenylated-[ThiS-Protein] <-> a [ThiI sulfur-carrier protein]-S-sulfanylcysteine + a carboxy-adenylated-[ThiS sulfur-carrier protein]  (intracellular)

427. MNXR61606_i, EC 2.6.1.57
   2-oxoglutarate + aromatic amino acid <-> L-glutamate + an aromatic oxo-acid  (intracellular)
   Genes: MetaCyc_GI10_929_MONOMER

428. MNXR37110_i, EC 6.3.2.17
   ATP + an N10-formyl-tetrahydrofolate + L-glutamate <-> ADP + an N10-formyl-tetrahydrofolate + phosphate  (intracellular)

429. MNXR22734_i, EC 6.3.4.3
   ADP + an N10-formyl-tetrahydrofolate + phosphate <-> a tetrahydrofolate-glutamate + ATP + formate  (intracellular)
   Genes: MetaCyc_GI10_1911_MONOMER

430. glycinamide ribonucleotide transformylase, EC 2.1.2.-
   H(+) + N(2)-formyl-N(1)-(5-phospho-D-ribosyl)glycinamide(2-) + ADP + phosphate <-> ATP + formate + N(1)-(5-phospho-D-ribosyl)glycinamide(1-)  (intracellular)
   Genes: MetaCyc_GI10_1794_MONOMER

431. GTP 7,8-8,9-dihydrolase, EC 3.5.4.16
   H2O + GTP <-> H(+) + formate + 7,8-dihydroneopterin 3'-triphosphate(4-)  (intracellular)
   Genes: MetaCyc_GI10_1970_MONOMER

432. Formyl-L-methionyl peptide amidohydrolase, EC 3.5.1.88
   H2O + formyl-L-methionyl peptide <-> H(+) + formate + methionyl peptide  (intracellular)
   Genes: MetaCyc_GI10_1216_MONOMER or MetaCyc_GI10_967_MONOMER

433. MNXR37108_i, EC 6.3.2.17
   a tetrahydrofolate-glutamate + ATP + L-glutamate <-> a tetrahydrofolate-glutamate + ADP + phosphate  (intracellular)

434. MNXR37935_i, EC 6.3.2.17
   a 5,10-methylene-tetrahydrofolate + ATP + L-glutamate <-> a 5,10-methylene-tetrahydrofolate + ADP + phosphate  (intracellular)

435. MNXR22800_i
   2 a biotinylated [BCCP monomer] <-> a biotinylated [BCCP dimer]  (intracellular)

436. MNXR61613_i, EC 2.7.3.9
   pyruvate + 3'-phospho-L-histidine <-> a [protein]-L-histidine + phosphoenolpyruvate  (intracellular)
   Genes: MetaCyc_GI10_926_MONOMER

437. MNXR19579_i, EC 2.7.13.3
   H(+) + a protein N-phospho-L-histidine + ADP <-> ATP + a [protein]-L-histidine  (intracellular)
   Genes: MetaCyc_GI10_2477_MONOMER

438. MNXR62005_i, EC 2.7.1.69
   3'-phospho-L-histidine + alpha-lactose <-> lactose 6-phosphate + a [protein]-L-histidine  (intracellular)
   Genes: MetaCyc_GI10_22_MONOMER or MetaCyc_GI10_92_MONOMER or MetaCyc_GI10_93_MONOMER or MetaCyc_GI10_94_MONOMER or MetaCyc_GI10_101_MONOMER or MetaCyc_GI10_104_MONOMER or MetaCyc_GI10_321_MONOMER or MetaCyc_GI10_329_MONOMER or MetaCyc_GI10_330_MONOMER or MetaCyc_GI10_338_MONOMER or MetaCyc_GI10_339_MONOMER or MetaCyc_GI10_376_MONOMER or MetaCyc_GI10_698_MONOMER or MetaCyc_GI10_699_MONOMER or MetaCyc_GI10_700_MONOMER or MetaCyc_GI10_792_MONOMER or MetaCyc_GI10_793_MONOMER or MetaCyc_GI10_940_MONOMER or MetaCyc_GI10_1007_MONOMER or MetaCyc_GI10_1194_MONOMER or MetaCyc_GI10_1551_MONOMER or MetaCyc_GI10_1553_MONOMER or MetaCyc_GI10_2030_MONOMER or MetaCyc_GI10_2035_MONOMER or MetaCyc_GI10_2138_MONOMER or MetaCyc_GI10_2139_MONOMER or MetaCyc_GI10_2140_MONOMER or MetaCyc_GI10_2181_MONOMER or MetaCyc_GI10_2182_MONOMER or MetaCyc_GI10_2183_MONOMER or MetaCyc_GI10_2295_MONOMER or MetaCyc_GI10_2308_MONOMER or MetaCyc_GI10_2355_MONOMER or MetaCyc_GI10_2638_MONOMER or MetaCyc_GI10_2639_MONOMER or MetaCyc_GI10_2653_MONOMER or MetaCyc_GI10_2654_MONOMER or MetaCyc_GI10_2655_MONOMER or MetaCyc_GI10_2673_MONOMER or MetaCyc_GI10_2674_MONOMER or MetaCyc_GI10_2675_MONOMER or MetaCyc_GI10_2692_MONOMER or MetaCyc_GI10_2697_MONOMER or MetaCyc_GI10_2706_MONOMER or MetaCyc_GI10_2758_MONOMER or MetaCyc_GI10_2759_MONOMER or MetaCyc_GI10_2761_MONOMER

439. MNXR61950_i, EC 2.7.1.69
   H2O + a [protein]-L-histidine + D-fructofuranose 1-phosphate(2-) <-> keto-D-fructose + 3'-phospho-L-histidine  (intracellular)
   Genes: MetaCyc_GI10_22_MONOMER or MetaCyc_GI10_92_MONOMER or MetaCyc_GI10_93_MONOMER or MetaCyc_GI10_94_MONOMER or MetaCyc_GI10_101_MONOMER or MetaCyc_GI10_104_MONOMER or MetaCyc_GI10_321_MONOMER or MetaCyc_GI10_329_MONOMER or MetaCyc_GI10_330_MONOMER or MetaCyc_GI10_338_MONOMER or MetaCyc_GI10_339_MONOMER or MetaCyc_GI10_376_MONOMER or MetaCyc_GI10_698_MONOMER or MetaCyc_GI10_699_MONOMER or MetaCyc_GI10_700_MONOMER or MetaCyc_GI10_792_MONOMER or MetaCyc_GI10_793_MONOMER or MetaCyc_GI10_940_MONOMER or MetaCyc_GI10_1007_MONOMER or MetaCyc_GI10_1194_MONOMER or MetaCyc_GI10_1551_MONOMER or MetaCyc_GI10_1553_MONOMER or MetaCyc_GI10_2030_MONOMER or MetaCyc_GI10_2035_MONOMER or MetaCyc_GI10_2138_MONOMER or MetaCyc_GI10_2139_MONOMER or MetaCyc_GI10_2140_MONOMER or MetaCyc_GI10_2181_MONOMER or MetaCyc_GI10_2182_MONOMER or MetaCyc_GI10_2183_MONOMER or MetaCyc_GI10_2295_MONOMER or MetaCyc_GI10_2308_MONOMER or MetaCyc_GI10_2355_MONOMER or MetaCyc_GI10_2638_MONOMER or MetaCyc_GI10_2639_MONOMER or MetaCyc_GI10_2653_MONOMER or MetaCyc_GI10_2654_MONOMER or MetaCyc_GI10_2655_MONOMER or MetaCyc_GI10_2673_MONOMER or MetaCyc_GI10_2674_MONOMER or MetaCyc_GI10_2675_MONOMER or MetaCyc_GI10_2692_MONOMER or MetaCyc_GI10_2697_MONOMER or MetaCyc_GI10_2706_MONOMER or MetaCyc_GI10_2758_MONOMER or MetaCyc_GI10_2759_MONOMER or MetaCyc_GI10_2761_MONOMER